One subsystem of v4.1.2 (JBiaggi/GECKO), a genome-scale metabolic model of Yarrowia lipolytica: 3 reactions and 3 genes.

- 0.0670277 prot_Q6C9F1 + ATP + L-aspartate => 4-phospho-L-aspartate + ADP in the cytoplasm. aspartate kinase (EC 2.7.2.4), encoded by YALI0D11704g. PMID 9315655. KEGG R00480. Reaction included due to orthology and bidirectional BLAST with S. cerevisiae gene, added by getModelFromHomology
- 0.0328973 prot_Q6C968 + 4-phospho-L-aspartate + H+ + NADPH => L-aspartate 4-semialdehyde + NADP(+) + phosphate in the cytoplasm. aspartate-semialdehyde dehydrogenase (EC 1.2.1.11), encoded by YALI0D13596g. PMID 2570346. KEGG R02291. Reaction included due to orthology and bidirectional BLAST with S. cerevisiae gene, added by getModelFromHomology
- 0.728985 prot_Q6CFD2 + ATP + H+ + sulphate => 5'-adenylyl sulfate + diphosphate in the cytoplasm. sulfate adenylyltransferase (EC 2.7.7.4), encoded by YALI0B08184g. PMID 197388. KEGG R00529. Reaction included due to orthology and bidirectional BLAST with S. cerevisiae gene, added by getModelFromHomology

Genes: YALI0D11704g, YALI0D13596g, YALI0B08184g

Subsystem: Monobactam biosynthesis